ATP-driven transport in an organism or community that the file does not name
Subsystem of SRR9274918.asm1 (Gibbons-Lab/2021_microbiome_course_data), a genome-scale metabolic model of an organism or community that the file does not name. It holds 12 reactions and 15 genes.
The model file names no subsystems; reactions are grouped by the subsystem or pathway that their identifiers have in BiGG, VMH, KEGG or MetaCyc, so a group may be only a fragment of its pathway.

1. L-arginine transport via ABC system (ARGabc), EC 3.6.3.21
   L-Arginine [extracellular space] + ATP [cytosol] + H2O [cytosol] => ADP [cytosol] + L-Arginine [cytosol] + H+ [cytosol] + Phosphate [cytosol]
   Genes: k141_102_41 or k141_25_33 or k141_44_50 or k141_52_2 or (k141_102_40 and k141_52_2) or (k141_102_40 and k141_52_2 and k141_52_3)

2. L-asparagine transport via ABC system (ASNabc)
   L-Asparagine [extracellular space] + ATP [cytosol] + H2O [cytosol] => ADP [cytosol] + L-Asparagine [cytosol] + H+ [cytosol] + Phosphate [cytosol]
   Genes: k141_102_41 or k141_25_33 or k141_44_50 or k141_52_2

3. Glycine transport via ABC system (GLYabc)
   ATP [cytosol] + Glycine [extracellular space] + H2O [cytosol] => ADP [cytosol] + Glycine [cytosol] + H+ [cytosol] + Phosphate [cytosol]
   Genes: k141_102_41 or k141_25_33 or k141_44_50 or k141_52_2

4. L-lysine transport via ABC system (LYSabc), EC 3.6.3.21
   ATP [cytosol] + H2O [cytosol] + L-Lysine [extracellular space] => ADP [cytosol] + H+ [cytosol] + L-Lysine [cytosol] + Phosphate [cytosol]
   Genes: k141_102_41 or k141_25_33 or k141_25_36 or k141_44_50 or k141_52_2

5. NAabc
   ATP [cytosol] + H2O [cytosol] + Sodium [extracellular space] => ADP [cytosol] + H+ [cytosol] + Sodium [cytosol] + Phosphate [cytosol]
   Genes: k141_57_61 or k141_87_16

6. NO3abc
   ATP [cytosol] + H2O [cytosol] + Nitrate [extracellular space] => ADP [cytosol] + H+ [cytosol] + Nitrate [cytosol] + Phosphate [cytosol]
   Genes: k141_25_60

7. PHEabc
   ATP [cytosol] + H2O [cytosol] + L-Phenylalanine [extracellular space] => ADP [cytosol] + H+ [cytosol] + L-Phenylalanine [cytosol] + Phosphate [cytosol]
   Genes: k141_102_41 or k141_25_33 or k141_44_50 or k141_52_2

8. Raffinose transport via ABC system (import) (RAFFabc)
   ATP [cytosol] + H2O [cytosol] + Raffinose [extracellular space] => ADP [cytosol] + H+ [cytosol] + Phosphate [cytosol] + Raffinose [cytosol]
   Genes: k141_54_4

9. L-serine transport via ABC system (SERabc)
   ATP [cytosol] + H2O [cytosol] + L-Serine [extracellular space] => ADP [cytosol] + H+ [cytosol] + Phosphate [cytosol] + L-Serine [cytosol]
   Genes: k141_102_41 or k141_25_33 or k141_44_50 or k141_52_2

10. L-threonine transport via ABC system (THRabc)
   ATP [cytosol] + H2O [cytosol] + L-Threonine [extracellular space] => ADP [cytosol] + H+ [cytosol] + Phosphate [cytosol] + L-Threonine [cytosol]
   Genes: k141_102_41 or k141_25_33 or k141_44_50 or k141_52_2 or (k141_77_15 and k141_77_16 and k141_77_17 and k141_77_18)

11. TRPabc
   ATP [cytosol] + H2O [cytosol] + L-Tryptophan [extracellular space] => ADP [cytosol] + H+ [cytosol] + Phosphate [cytosol] + L-Tryptophan [cytosol]
   Genes: k141_102_41 or k141_25_33 or k141_44_50 or k141_52_2

12. TYRabc
   ATP [cytosol] + H2O [cytosol] + L-Tyrosine [extracellular space] => ADP [cytosol] + H+ [cytosol] + Phosphate [cytosol] + L-Tyrosine [cytosol]
   Genes: k141_102_41 or k141_25_33 or k141_44_50 or k141_52_2